iHL622_2 (Lactobacillus_reuteri_MM41A_GEM): Nucleotide Salvage Pathway
Organism: Limosilactobacillus reuteri MM4-1A
85 reactions and 51 genes.
The model file names no subsystems; reactions are grouped by the subsystem or pathway that their identifiers have in BiGG, VMH, KEGG or MetaCyc, so a group may be only a fragment of its pathway.

reaction | equation | compartment | EC | gene rule | PMID
Adenylate kinase | AMP + ATP <=> 2 ADP | cytosol | 2.7.4.3 | MBLCLPDI_01614 | -
Adentylate kinase (GTP) | AMP + GTP <=> ADP + GDP | cytosol | 2.7.4.10, 2.7.4.4 | MBLCLPDI_01614 | -
Adentylate kinase (ITP) | AMP + ITP <=> ADP + IDP | cytosol | - | MBLCLPDI_01614 | -
ADPribose diphosphatase | ADPribose + H2O => AMP + 2 H+ + Alpha-D-Ribose 5-phosphate | cytosol | 3.6.1.13 | (MBLCLPDI_00682 or MBLCLPDI_01795) or (MBLCLPDI_00682 or MBLCLPDI_00682) | -
Ap4A synthetase | 2 ATP + H+ => P1,P4-Bis(5'-adenosyl) tetraphosphate + Diphosphate | cytosol | 2.7.7.- | MBLCLPDI_00289 | -
bis(5'-nucleosyl)-tetraphosphatase | P1,P4-Bis(5'-adenosyl) tetraphosphate + H2O => 2 ADP + 2 H+ | cytosol | 3.6.1.41 | MBLCLPDI_01205 | -
Cytosine deaminase | Cytosine + H2O + H+ => Ammonium + Uracil | cytosol | 3.5.4.1 | MBLCLPDI_00354 or MBLCLPDI_00276 | -
Dihydrouracil dehydrogenase (NAD) | 5,6-dihydrouracil + NAD+ <=> H+ + NADH + Uracil | cytosol | 1.3.1.1 | MBLCLPDI_01446 and MBLCLPDI_01447 | -
Deoxyuridine phosphorylase | Deoxyuridine + Phosphate <=> 2-Deoxy-D-ribose 1-phosphate + Uracil | cytosol | 2.4.2.1, 2.4.2.2, 2.4.2.3, 2.4.2.4 | MBLCLPDI_00119 or MBLCLPDI_00120 | -
Purine-nucleoside phosphorylase (Deoxyadenosine) | Deoxyadenosine + Phosphate <=> 2-Deoxy-D-ribose 1-phosphate + Adenine | cytosol | 2.4.2.1 | MBLCLPDI_00120 | -
Purine-nucleoside phosphorylase (Deoxyguanosine) | Deoxyguanosine + Phosphate <=> 2-Deoxy-D-ribose 1-phosphate + Guanine | cytosol | 2.4.2.1, 2.4.2.4 | MBLCLPDI_00137 or MBLCLPDI_00120 | -
Purine-nucleoside phosphorylase (Deoxyinosine) | Deoxyinosine + Phosphate <=> 2-Deoxy-D-ribose 1-phosphate + Hypoxanthine | cytosol | 2.4.2.4, 2.4.2.1 | MBLCLPDI_00120 or MBLCLPDI_00137 | -
Hypoxanthine phosphoribosyltransferase (Hypoxanthine) | Hypoxanthine + 5-Phospho-alpha-D-ribose 1-diphosphate => IMP + Diphosphate | cytosol | 2.4.2.8 | (MBLCLPDI_02089 or MBLCLPDI_00285) or (MBLCLPDI_00133 or MBLCLPDI_02089) | -
5'-nucleotidase (IMP) | H2O + IMP => Inosine + Phosphate | cytosol | 3.1.3.5, 3.1.3.99 | MBLCLPDI_01158 | -
Inosine hydrolase | H2O + Inosine => Hypoxanthine + D-Ribose | cytosol | 3.2.2.1, 3.2.2.2, 3.2.2.8 | MBLCLPDI_01814 or MBLCLPDI_00963 or MBLCLPDI_00108 | -
Purine-nucleoside phosphorylase (Inosine) | Inosine + Phosphate <=> Hypoxanthine + Alpha-D-Ribose 1-phosphate | cytosol | 2.4.2.15, 2.4.2.1 | MBLCLPDI_00137 or MBLCLPDI_00120 | -
Purine-nucleoside phosphorylase (Adenosine) | Adenosine + Phosphate <=> Adenine + Alpha-D-Ribose 1-phosphate | cytosol | 2.4.2.1 | MBLCLPDI_00120 | -
adenine phosphoribosyltransferase | Adenine + 5-Phospho-alpha-D-ribose 1-diphosphate => AMP + Diphosphate | cytosol | 2.4.2.7, 2.4.2.8 | MBLCLPDI_00285 or MBLCLPDI_02089 | -
Purine-nucleoside phosphorylase (Guanosine) | Guanosine + Phosphate <=> Guanine + Alpha-D-Ribose 1-phosphate | cytosol | 2.4.2.15, 2.4.2.1 | MBLCLPDI_00137 or MBLCLPDI_00120 | -
Guanine phosphoribosyltransferase | Guanine + 5-Phospho-alpha-D-ribose 1-diphosphate => GMP + Diphosphate | cytosol | 2.4.2.22, 2.4.2.7, 2.4.2.8 | (MBLCLPDI_02089 or MBLCLPDI_00285) or (MBLCLPDI_02089 or MBLCLPDI_00133) | -
Guanylate kinase (GMP:ATP) | ATP + GMP <=> ADP + GDP | cytosol | 2.7.4.8 | MBLCLPDI_01308 or MBLCLPDI_01794 | -
5'-nucleotidase (GMP) | GMP + H2O => Guanosine + Phosphate | cytosol | 3.1.3.5 | MBLCLPDI_00614 or MBLCLPDI_01158 | -
Purine-nucleoside phosphorylase (Xanthosine) | Phosphate + Xanthosine <=> Alpha-D-Ribose 1-phosphate + Xanthine | cytosol | 2.4.2.-, 2.4.2.1 | MBLCLPDI_00120 | -
pyrimidine-nucleoside phosphorylase (uracil) | Phosphate + Uridine <=> Alpha-D-Ribose 1-phosphate + Uracil | cytosol | 2.4.2.2, 2.4.2.3 | MBLCLPDI_00119 | -
Uracil phosphoribosyltransferase | 5-Phospho-alpha-D-ribose 1-diphosphate + Uracil => Diphosphate + UMP | cytosol | 2.4.2.9 | MBLCLPDI_00505 | -
5'-nucleotidase (UMP) | H2O + UMP => Phosphate + Uridine | cytosol | 3.1.3.5 | MBLCLPDI_00614 or MBLCLPDI_01158 | -
Uridine kinase  ATPUridine | ATP + Uridine => ADP + H+ + UMP | cytosol | 2.7.1.213, 2.7.1.48 | MBLCLPDI_01350 | -
UMP kinase | ATP + UMP => ADP + UDP | cytosol | 2.7.4.4, 2.7.4.22, 2.7.4.14 | MBLCLPDI_00850 or MBLCLPDI_00771 | -
Uridine kinase (GTP:Uridine) | GTP + Uridine => GDP + H+ + UMP | cytosol | 2.7.1.48 | MBLCLPDI_01350 | -
Xanthine phosphoribosyltransferase | 5-Phospho-alpha-D-ribose 1-diphosphate + Xanthine => Diphosphate + Xanthosine 5'-phosphate | cytosol | 2.4.2.22, 2.4.2.8 | MBLCLPDI_01599 | -
5'-nucleotidase (XMP) | H2O + Xanthosine 5'-phosphate => Phosphate + Xanthosine | cytosol | 3.1.3.5 | MBLCLPDI_01158 | -
Xanthosine hydrolase | H2O + Xanthosine => D-Ribose + Xanthine | cytosol | 3.2.2.1 | MBLCLPDI_01814 or MBLCLPDI_00963 or MBLCLPDI_00108 | -
Cytidylate kinase (CMP) | ATP + CMP <=> ADP + CDP | cytosol | 2.7.4.14, 2.7.4.25 | MBLCLPDI_00850 | -
Nucleoside-diphosphate kinase (ATP:CDP) | ATP + CDP <=> ADP + CTP | cytosol | 2.7.4.6 | MBLCLPDI_00839 or (MBLCLPDI_00219 or MBLCLPDI_01614) | -
Nucleoside-triphosphatase (CTP) | CTP + H2O => CDP + H+ + Phosphate | cytosol | 3.6.1.15, 3.6.1.5 | MBLCLPDI_01300 | -
Ribonucleoside-diphosphate reductase (CDP) | CDP + Reduced thioredoxin => DCDP + H2O + Oxidized thioredoxin | cytosol | 1.17.4.1 | MBLCLPDI_00352 and MBLCLPDI_00351 | -
Cytidylate kinase (dCMP) | ATP + DCMP <=> ADP + DCDP | cytosol | 2.7.4.13, 2.7.4.14, 2.7.4.25 | MBLCLPDI_00850 | -
Nucleoside-diphosphate kinase (ATP:dCDP) | ATP + DCDP <=> ADP + DCTP | cytosol | 2.7.4.6 | MBLCLPDI_01614 or MBLCLPDI_00219 | -
Ribonucleoside-diphosphate reductase (CDP) (glutaredoxin) | CDP + Glutaredoxin (reduced) => DCDP + Glutaredoxin (oxidized) + H2O | cytosol | - | (MBLCLPDI_00351 or MBLCLPDI_00352) or (MBLCLPDI_00351 or MBLCLPDI_00352) or (MBLCLPDI_00351 or MBLCLPDI_00352) or (MBLCLPDI_00351 or MBLCLPDI_00352) | -
Ribonucleoside triphosphate reductase  CTP | CTP + Reduced thioredoxin => DCTP + H2O + Oxidized thioredoxin | cytosol | 1.17.4.2 | (MBLCLPDI_01918 or MBLCLPDI_01454) or (MBLCLPDI_01454 or MBLCLPDI_01011 or MBLCLPDI_01918) | -
Ribonucleoside-triphosphate reductase (CTP) (flavodoxin) | CTP + 2 Flavodoxin reduced + 2 H+ => DCTP + 2 Flavodoxin semi oxidized + H2O | cytosol | - | (MBLCLPDI_01883 or MBLCLPDI_01454) or (MBLCLPDI_01454 or MBLCLPDI_01453) or (MBLCLPDI_01454 or MBLCLPDI_01883 or MBLCLPDI_01453) or MBLCLPDI_01454 | -
Deoxyadenylate kinase | ATP + DAMP <=> ADP + DADP | cytosol | 2.7.4.11, 2.7.4.13, 2.7.4.3 | MBLCLPDI_01614 | -
Nucleoside-diphosphate kinase (ATP:dADP) | ATP + DADP <=> ADP + DATP | cytosol | 2.7.4.6 | MBLCLPDI_01614 or MBLCLPDI_00219 | -
Deoxyguanylate kinase (dGMP:ATP) | ATP + DGMP <=> ADP + DGDP | cytosol | 2.7.4.12, 2.7.4.13, 2.7.4.8 | MBLCLPDI_01308 | -
Nucleoside-diphosphate kinase (ATP:dGDP) | ATP + DGDP <=> ADP + DGTP | cytosol | 2.7.4.6 | MBLCLPDI_01614 or MBLCLPDI_00219 | -
Nucleoside-diphosphate kinase (ATP:GDP) | ATP + GDP <=> ADP + GTP | cytosol | 2.7.4.6 | MBLCLPDI_00839 or (MBLCLPDI_01614 or MBLCLPDI_00219) | -
Nucleoside-diphosphate kinase (ATP:UDP) | ATP + UDP <=> ADP + UTP | cytosol | 2.7.4.6 | MBLCLPDI_01614 or MBLCLPDI_00219 | -
Ribonucleoside triphosphate reductase  UTP | Reduced thioredoxin + UTP => DUTP + H2O + Oxidized thioredoxin | cytosol | 1.17.4.2 | (MBLCLPDI_01918 or MBLCLPDI_01454) or (MBLCLPDI_01454 or MBLCLPDI_01011 or MBLCLPDI_01918) | -
DUTP diphosphatase | DUTP + H2O => DUMP + H+ + Diphosphate | cytosol | 3.6.1.-, 3.6.1.23, 3.6.1.9 | MBLCLPDI_00327 or MBLCLPDI_00327 | -
5'-nucleotidase (dUMP) | DUMP + H2O => Deoxyuridine + Phosphate | cytosol | 3.1.3.5, 3.1.3.89 | MBLCLPDI_01158 | -
Deoxyuridine kinase (ATP:Deoxyuridine) | ATP + Deoxyuridine => ADP + DUMP + H+ | cytosol | 2.7.1.145, 2.7.1.21 | MBLCLPDI_00500 | -
Thymidylate synthase | DUMP + 5,10-Methylenetetrahydrofolate => 7,8-Dihydrofolate + DTMP | cytosol | 2.1.1.45 | MBLCLPDI_00857 | -
DTMP kinase | ATP + DTMP <=> ADP + DTDP | cytosol | 2.7.4.12, 2.7.4.13, 2.7.4.9 | MBLCLPDI_00359 | -
Nucleoside-diphosphate kinase (ATP:dTDP) | ATP + DTDP <=> ADP + DTTP | cytosol | 2.7.4.6 | MBLCLPDI_01614 or MBLCLPDI_00219 | -
5'-nucleotidase (dTMP) | DTMP + H2O => Phosphate + Thymidine | cytosol | 3.1.3.35, 3.1.3.5, 3.1.3.89 | MBLCLPDI_01158 | -
Thymidine kinase (ATP:thymidine) | ATP + Thymidine => ADP + DTMP + H+ | cytosol | 2.7.1.21, 2.7.1.145 | MBLCLPDI_00500 | -
Uridylate kinase (dUMP) | ATP + DUMP => ADP + DUDP | cytosol | 2.7.4.13, 2.7.4.4, 2.7.4.9 | MBLCLPDI_00771 or MBLCLPDI_00850 | -
Nucleoside-diphosphate kinase (ATP:dUDP) | ATP + DUDP <=> ADP + DUTP | cytosol | 2.7.4.6 | MBLCLPDI_01614 or MBLCLPDI_00219 | -
Ribonucleoside-triphosphate reductase (UTP) (flavodoxin) | 2 Flavodoxin reduced + 2 H+ + UTP => DUTP + 2 Flavodoxin semi oxidized + H2O | cytosol | - | MBLCLPDI_01454 or (MBLCLPDI_01454 or MBLCLPDI_01453) or (MBLCLPDI_01454 or MBLCLPDI_01883 or MBLCLPDI_01453) or (MBLCLPDI_01883 or MBLCLPDI_01454) | -
Nicotinate-nucleotide adenylyltransferase | ATP + H+ + Nicotinate D-ribonucleotide => Deamino-NAD+ + Diphosphate | cytosol | 2.7.7.1, 2.7.7.18 | MBLCLPDI_01370 or MBLCLPDI_01370 | -
5'-nucleotidase (dCMP) | DCMP + H2O => Deoxycytidine + Phosphate | cytosol | 3.1.3.5, 3.1.3.89 | MBLCLPDI_01158 | -
deoxycytidine deaminase | Deoxycytidine + H2O + H+ => Deoxyuridine + Ammonium | cytosol | 3.5.4.5 | MBLCLPDI_00726 | -
5'-nucleotidase (CMP) | CMP + H2O => Cytidine + Phosphate | cytosol | 3.1.3.5, 3.1.3.91 | MBLCLPDI_00614 or MBLCLPDI_01158 | -
cytidine deaminase | Cytidine + H2O + H+ => Ammonium + Uridine | cytosol | 3.5.4.5 | MBLCLPDI_00726 | -
ATP:cytidine 5'-phosphotransferase | ATP + Cytidine => ADP + CMP + H+ | cytosol | 2.7.1.213, 2.7.1.48 | MBLCLPDI_01350 | -
Cytidine kinase (GTP) | Cytidine + GTP => CMP + GDP + H+ | cytosol | 2.7.1.213, 2.7.1.48 | MBLCLPDI_01350 | -
5'-nucleotidase (dAMP) | DAMP + H2O => Deoxyadenosine + Phosphate | cytosol | 3.1.3.5, 3.1.3.89 | MBLCLPDI_01158 | -
Deoxyadenosine deaminase | Deoxyadenosine + H2O + H+ => Deoxyinosine + Ammonium | cytosol | 3.5.4.4 | MBLCLPDI_00354 | -
5'-nucleotidase (AMP) | AMP + H2O => Adenosine + Phosphate | cytosol | 3.1.3.5 | MBLCLPDI_00614 or MBLCLPDI_01158 | -
Adenosine deaminase | Adenosine + H2O + H+ => Inosine + Ammonium | cytosol | 3.5.4.4 | MBLCLPDI_00354 | -
Adenosine kinase | Adenosine + ATP => ADP + AMP + H+ | cytosol | 2.7.1.20, 2.7.1.74 | MBLCLPDI_01614 | -
5'-nucleotidase (dGMP) | DGMP + H2O => Deoxyguanosine + Phosphate | cytosol | 3.1.3.5, 3.1.3.89 | MBLCLPDI_01158 | -
Nucleoside-triphosphatase (ITP) | H2O + ITP => H+ + IDP + Phosphate | cytosol | 3.6.1.-, 3.6.1.5 | MBLCLPDI_01300 | -
Nucleoside-triphosphatase (GTP) | GTP + H2O => GDP + H+ + Phosphate | cytosol | 3.6.5.6, 3.6.5.3, 3.6.5.5, 3.6.5.4, 3.6.1.15, 3.6.5.2, 3.6.5.1, 3.6.1.5 | MBLCLPDI_00733 or MBLCLPDI_01485 or MBLCLPDI_01300 or MBLCLPDI_00690 or MBLCLPDI_01784 | -
Nucleoside triphosphate pyrophosphorylase (itp) | H2O + ITP => H+ + IMP + Diphosphate | cytosol | 3.6.1.9, 3.6.1.-, 3.6.1.8 | MBLCLPDI_00592 | -
Ribonucleoside-diphosphate reductase (ADP) | ADP + Reduced thioredoxin => DADP + H2O + Oxidized thioredoxin | cytosol | 1.17.4.1 | (MBLCLPDI_00351 and MBLCLPDI_00352 and MBLCLPDI_00589) or (MBLCLPDI_00351 and MBLCLPDI_00352 and MBLCLPDI_01387) or (MBLCLPDI_00351 and MBLCLPDI_00352 and MBLCLPDI_01983) | -
Ribonucleoside-diphosphate reductase (ADP) (glutaredoxin) | ADP + Glutaredoxin (reduced) => DADP + Glutaredoxin (oxidized) + H2O | cytosol | - | (MBLCLPDI_00351 or MBLCLPDI_00352) or (MBLCLPDI_00351 or MBLCLPDI_00352) or (MBLCLPDI_00351 or MBLCLPDI_00352) or (MBLCLPDI_00351 or MBLCLPDI_00352) | -
Ribonucleoside-diphosphate reductase (GDP) | GDP + Reduced thioredoxin => DGDP + H2O + Oxidized thioredoxin | cytosol | 1.17.4.1 | MBLCLPDI_00352 and MBLCLPDI_00351 | -
Ribonucleoside-diphosphate reductase (GDP) (glutaredoxin) | GDP + Glutaredoxin (reduced) => DGDP + Glutaredoxin (oxidized) + H2O | cytosol | - | (MBLCLPDI_00351 or MBLCLPDI_00352) or (MBLCLPDI_00351 or MBLCLPDI_00352) or (MBLCLPDI_00351 or MBLCLPDI_00352) or (MBLCLPDI_00351 or MBLCLPDI_00352) | -
Ribonucleoside-diphosphate reductase (UDP) | Reduced thioredoxin + UDP => DUDP + H2O + Oxidized thioredoxin | cytosol | 1.17.4.1 | (MBLCLPDI_00351 and MBLCLPDI_00352 and MBLCLPDI_00589) or (MBLCLPDI_00351 and MBLCLPDI_00352 and MBLCLPDI_01387) or (MBLCLPDI_00351 and MBLCLPDI_00352 and MBLCLPDI_01983) | -
Ribonucleoside-diphosphate reductase (UDP) (glutaredoxin) | Glutaredoxin (reduced) + UDP => DUDP + Glutaredoxin (oxidized) + H2O | cytosol | - | (MBLCLPDI_00351 or MBLCLPDI_00352) or (MBLCLPDI_00351 or MBLCLPDI_00352) or (MBLCLPDI_00351 or MBLCLPDI_00352) or (MBLCLPDI_00351 or MBLCLPDI_00352) | -
Ribonucleoside triphosphate reductase  ATP | ATP + Reduced thioredoxin => DATP + H2O + Oxidized thioredoxin | cytosol | 1.17.4.2 | (MBLCLPDI_01918 or MBLCLPDI_01454) or (MBLCLPDI_01454 or MBLCLPDI_01011 or MBLCLPDI_01918) | -
Ribonucleoside-triphosphate reductase (ATP) (flavodoxin) | ATP + 2 Flavodoxin reduced + 2 H+ => DATP + 2 Flavodoxin semi oxidized + H2O | cytosol | - | MBLCLPDI_01454 or (MBLCLPDI_01454 or MBLCLPDI_01453) or (MBLCLPDI_01454 or MBLCLPDI_01883 or MBLCLPDI_01453) or (MBLCLPDI_01883 or MBLCLPDI_01454) | -
Ribonucleoside triphosphate reductase  GTP | GTP + Reduced thioredoxin => DGTP + H2O + Oxidized thioredoxin | cytosol | 1.17.4.2 | (MBLCLPDI_01918 or MBLCLPDI_01454) or (MBLCLPDI_01454 or MBLCLPDI_01011 or MBLCLPDI_01918) | -
Ribonucleoside-triphosphate reductase (GTP) (flavodoxin) | 2 Flavodoxin reduced + GTP + 2 H+ => DGTP + 2 Flavodoxin semi oxidized + H2O | cytosol | - | (MBLCLPDI_01454 or MBLCLPDI_01453) or (MBLCLPDI_01454 or MBLCLPDI_01883 or MBLCLPDI_01453) or (MBLCLPDI_01883 or MBLCLPDI_01454) or MBLCLPDI_01454 | -

Genes: MBLCLPDI_00354, MBLCLPDI_01614, MBLCLPDI_00682, MBLCLPDI_01795, MBLCLPDI_00285, MBLCLPDI_02089, MBLCLPDI_01205, MBLCLPDI_00289, MBLCLPDI_00276, MBLCLPDI_00726, MBLCLPDI_01350, MBLCLPDI_00850, MBLCLPDI_01308, MBLCLPDI_00359, MBLCLPDI_01446, MBLCLPDI_01447, MBLCLPDI_00500, MBLCLPDI_00119, MBLCLPDI_00120, MBLCLPDI_00327, MBLCLPDI_01794, MBLCLPDI_00133, MBLCLPDI_01814, MBLCLPDI_00963, MBLCLPDI_00108, MBLCLPDI_00839, MBLCLPDI_00219, MBLCLPDI_01370, MBLCLPDI_01158, MBLCLPDI_00614, MBLCLPDI_01300, MBLCLPDI_00733, MBLCLPDI_01485, MBLCLPDI_00690, MBLCLPDI_01784, MBLCLPDI_00592, MBLCLPDI_00137, MBLCLPDI_00351, MBLCLPDI_00352, MBLCLPDI_00589, MBLCLPDI_01387, MBLCLPDI_01983, MBLCLPDI_01918, MBLCLPDI_01454, MBLCLPDI_01011, MBLCLPDI_01453, MBLCLPDI_01883, MBLCLPDI_00857, MBLCLPDI_00771, MBLCLPDI_00505, MBLCLPDI_01599